# Degradation of flavonoids - Flavobacteriaceae bacterium 3519-10
KEGG pathway fba00946
Organism: Flavobacteriaceae bacterium 3519-10 (Prokaryotes > Bacteria > Bacteroidota > unclassified Flavobacteriaceae)
The steps and any description are KEGG's general ones. This genome's genes are matched to them by orthology.
Class: Metabolism > Biosynthesis of other secondary metabolites

Flavonoids are polyphenolic compounds with the C6-C3-C6 skeleton structure. Natural flavonoids, including their O-glycoside and C-glycoside forms, are synthesized as plant secondary metabolites and thus ubiquitously found in foods of plant origin. Because of the potential health benefits of dietary flavonoids, there has been much interest in characterizing the involvement of gut microbiome and identifying key metabolites and their interactions. For example, equol metabolized from soy products is known to have estrogenic activity.

## Reactions
* Daidzin => Daidzein. Daidzin + H2O <=> Daidzein + beta-D-Glucose (R13051, EC 3.2.1.21). Catalysed by beta-glucosidase: FIC_01521.
* Genistin => Genistein. Genistin + H2O <=> Genistein + beta-D-Glucose (R13052, EC 3.2.1.21). Catalysed by beta-glucosidase: FIC_01521.
* Isoquercitrin => Quercetin. Isoquercitrin + H2O <=> Quercetin + beta-D-Glucose (R13065, EC 3.2.1.21). Catalysed by beta-glucosidase: FIC_01521.
* Naringenin 7-O-beta-D-glucoside => Naringenin. Naringenin 7-O-beta-D-glucoside + H2O <=> Naringenin + beta-D-Glucose (R13081, EC 3.2.1.21). Catalysed by beta-glucosidase: FIC_01521.
